A KEGG organism pathway
Organism: Sagittula sp. P11 (Prokaryotes > Bacteria > Alphaproteobacteria > Sagittula)
Derived from the reference map by orthology, which does not show that the pathway is active here.

Reaction sequence 1:
(1) D-Glucuronate <=> D-Fructuronate (R01482, EC 5.3.1.12). Catalysed by glucuronate isomerase: CDO87_17895.
(2) D-Fructuronate <=> D-Mannonate. D-Mannonate + NAD+ <=> D-Fructuronate + NADH + H+ (R02454, EC 1.1.1.57). Catalysed by fructuronate reductase: CDO87_17930.
(3) D-Mannonate <=> 2-Dehydro-3-deoxy-D-gluconate. D-Mannonate <=> 2-Dehydro-3-deoxy-D-gluconate + H2O (R05606, EC 4.2.1.8). Catalysed by mannonate dehydratase: uxuA (CDO87_03185).
(4) 2-Dehydro-3-deoxy-D-gluconate <=> 2-Dehydro-3-deoxy-6-phospho-D-gluconate. ATP + 2-Dehydro-3-deoxy-D-gluconate <=> ADP + 2-Dehydro-3-deoxy-6-phospho-D-gluconate (R01541, EC 2.7.1.45). Catalysed by 2-dehydro-3-deoxygluconokinase: CDO87_02290.
(5) 2-Dehydro-3-deoxy-6-phospho-D-gluconate <=> Pyruvate + D-Glyceraldehyde 3-phosphate. 2-Dehydro-3-deoxy-6-phospho-D-gluconate <=> D-Glyceraldehyde 3-phosphate + Pyruvate (R05605, EC 4.1.2.14). Catalysed by 2-dehydro-3-deoxyphosphogluconate aldolase / (4S)-4-hydroxy-2-oxoglutarate aldolase: CDO87_20625.

Further reactions:
  UDP-glucose <=> UDP-glucuronate. UDP-glucose + H2O + 2 NAD+ <=> UDP-glucuronate + 2 NADH + 2 H+ (R00286, EC 1.1.1.22). Catalysed by UDPglucose 6-dehydrogenase: CDO87_10740.
  D-Xylulose <=> D-Xylulose 5-phosphate. ATP + D-Xylulose <=> ADP + D-Xylulose 5-phosphate (R01639, EC 2.7.1.17). Catalysed by xylulokinase: xylB (CDO87_07445), CDO87_20835.
  Pectin => Pectate. Pectin + n H2O <=> n Methanol + Pectate (R02362, EC 3.1.1.11). Catalysed by pectinesterase: CDO87_17975.
  Digalacturonate => D-Galacturonate. Digalacturonate + H2O <=> 2 D-Galacturonate (R07413, EC 3.2.1.67). Catalysed by galacturan 1,4-alpha-galacturonidase: CDO87_17940.
  D-Glucose 1-phosphate => UDP-glucose. UTP + D-Glucose 1-phosphate <=> Diphosphate + UDP-glucose (R00289, EC 2.7.7.9). Catalysed by UTP--glucose-1-phosphate uridylyltransferase: galU (CDO87_11275).
  D-Galacturonate <=> D-Tagaturonate (R01983, EC 5.3.1.12). Catalysed by glucuronate isomerase: CDO87_17895.
  3-Dehydro-L-gulonate => 3-Dehydro-L-gulonate 6-phosphate. 3-Dehydro-L-gulonate + ATP <=> 3-Dehydro-L-gulonate 6-phosphate + ADP (R07127, EC 2.7.1.53). Catalysed by L-xylulokinase: CDO87_22055.
  L-Xylulose <=> L-Xylulose 5-phosphate. ATP + L-Xylulose <=> ADP + L-Xylulose 5-phosphate (R01901, EC 2.7.1.53). Catalysed by L-xylulokinase: CDO87_22055.
  D-Xylose => D-Xylonolactone. D-Xylose + NAD+ <=> D-Xylonolactone + NADH + H+ (R01429, EC 1.1.1.175). Catalysed by D-xylose 1-dehydrogenase: CDO87_02300.
  D-Xylonate <=> 2-Dehydro-3-deoxy-D-xylonate. D-Xylonate <=> 2-Dehydro-3-deoxy-D-xylonate + H2O (R02429, EC 4.2.1.82). Catalysed by xylonate dehydratase: CDO87_02235.
  2,5-Dioxopentanoate => 2-Oxoglutarate. 2,5-Dioxopentanoate + NADP+ + H2O <=> 2-Oxoglutarate + NADPH + H+ (R00264, EC 1.2.1.26). Catalysed by 2,5-dioxopentanoate dehydrogenase: CDO87_12035.
  D-Xylose <=> D-Xylulose (R01432, EC 5.3.1.5). Catalysed by xylose isomerase: xylA (CDO87_07440).
  5-Dehydro-4-deoxy-D-glucuronate <=> (4S)-4,6-Dihydroxy-2,5-dioxohexanoate (R04383, EC 5.3.1.17). Catalysed by 4-deoxy-L-threo-5-hexosulose-uronate ketol-isomerase: CDO87_17920.
  4-Deoxy-L-threo-hex-4-enopyranuronate <=> 5-Dehydro-4-deoxy-D-glucuronate (R13196, EC 4.2.99.25). Catalysed by unsaturated pyranuronate lyase: CDO87_17915.
  2-Dehydro-3-deoxy-D-gluconate <=> (4S)-4,6-Dihydroxy-2,5-dioxohexanoate. 2-Dehydro-3-deoxy-D-gluconate + NAD+ <=> (4S)-4,6-Dihydroxy-2,5-dioxohexanoate + NADH + H+ (R01542, EC 1.1.1.127). Catalysed by 2-dehydro-3-deoxy-D-gluconate 5-dehydrogenase: CDO87_26405, kduD (CDO87_17925), CDO87_03255.
  D-Ribulose 5-phosphate <=> D-Xylulose 5-phosphate (R01529, EC 5.1.3.1). Catalysed by ribulose-phosphate 3-epimerase: CDO87_04235.
  D-Ribulose <=> D-Ribulose 5-phosphate. ATP + D-Ribulose <=> ADP + D-Ribulose 5-phosphate (R01526, EC 2.7.1.47). Catalysed by D-ribulokinase: CDO87_03205.
  D-Ribulose 1-phosphate <=> Glycerone phosphate + Glycolaldehyde (R12696, EC 4.1.2.17). Catalysed by L-fuculose-phosphate aldolase: CDO87_26090.

This pathway is Pentose and glucuronate interconversions - Sagittula sp. P11.
KEGG pathway sagu00040
Class: Metabolism > Carbohydrate metabolism

Modules complete in this genome:
  Glucuronate degradation, glucuronate => pyruvate + glyceraldehyde-3P (M00061)
